Fatty acid elongation in Burkholderiales bacterium GJ-E10
Subsystem of KBase model GCF_000828975.1, a genome-scale metabolic model of Burkholderiales bacterium GJ-E10. It holds 17 reactions and 3 genes.
The model file names no subsystems; reactions are grouped by the subsystem or pathway that their identifiers have in BiGG, VMH, KEGG or MetaCyc, so a group may be only a fragment of its pathway.

1. (S)-3-Hydroxyhexadecanoyl-CoA:NAD+ oxidoreductase, EC 1.1.1.211, 1.1.1.35
   NAD + (S)-3-Hydroxyhexadecanoyl-CoA <-> NADH + H+ + 3-Oxopalmitoyl-CoA  (cytosol)
   Genes: E1O_RS13130
   KEGG R04737

2. myristoyl-CoA:acetylCoA C-myristoyltransferase, EC 2.3.1.155, 2.3.1.16
   Acetyl-CoA + Myristoyl-CoA <-> CoA + 3-Oxopalmitoyl-CoA  (cytosol)
   Genes: E1O_RS11360 and E1O_RS13125
   KEGG R03991

3. Hexanoyl-CoA:acetyl-CoA C-acyltransferase, EC 2.3.1.16
   Acetyl-CoA + Hexanoyl-CoA <-> CoA + 3-Oxooctanoyl-CoA  (cytosol)
   Genes: E1O_RS11360 and E1O_RS13125
   KEGG R04747

4. (S)-Hydroxyoctanoyl-CoA:NAD+ oxidoreductase, EC 1.1.1.211, 1.1.1.35
   NAD + (S)-Hydroxyoctanoyl-CoA <-> NADH + H+ + 3-Oxooctanoyl-CoA  (cytosol)
   Genes: E1O_RS13130
   KEGG R04745

5. (S)-Hydroxydecanoyl-CoA hydro-lyase, EC 4.2.1.17, 4.2.1.74
   (S)-Hydroxydecanoyl-CoA <-> H2O + (2E)-Decenoyl-CoA  (cytosol)
   Genes: E1O_RS13130
   KEGG R04744

6. (S)-3-Hydroxydodecanoyl-CoA hydro-lyase, EC 4.2.1.17, 4.2.1.74
   (S)-3-Hydroxydodecanoyl-CoA <-> H2O + (2E)-Dodecenoyl-CoA  (cytosol)
   Genes: E1O_RS13130
   KEGG R04170

7. (S)-3-Hydroxytetradecanoyl-CoA:NAD+ oxidoreductase, EC 1.1.1.211, 1.1.1.35
   NAD + (S)-3-Hydroxytetradecanoyl-CoA <-> NADH + H+ + 3-Oxotetradecanoyl-CoA  (cytosol)
   Genes: E1O_RS13130
   KEGG R04739

8. Lauroyl-CoA:acetyl-CoA C-acyltransferase, EC 2.3.1.16
   Acetyl-CoA + Lauroyl-CoA <-> CoA + 3-Oxotetradecanoyl-CoA  (cytosol)
   Genes: E1O_RS11360 and E1O_RS13125
   KEGG R03858

9. (S)-3-Hydroxyhexadecanoyl-CoA hydro-lyase, EC 4.2.1.17, 4.2.1.74
   (S)-3-Hydroxyhexadecanoyl-CoA <-> H2O + (2E)-Hexadecenoyl-CoA  (cytosol)
   Genes: E1O_RS13130
   KEGG R04738

10. (S)-Hydroxydecanoyl-CoA:NAD+ oxidoreductase, EC 1.1.1.211, 1.1.1.35
   NAD + (S)-Hydroxydecanoyl-CoA <-> NADH + H+ + 3-Oxodecanoyl-CoA  (cytosol)
   Genes: E1O_RS13130
   KEGG R04743

11. Octanoyl-CoA:acetyl-CoA C-acyltransferase, EC 2.3.1.16
   Acetyl-CoA + Octanoyl-CoA <-> CoA + 3-Oxodecanoyl-CoA  (cytosol)
   Genes: E1O_RS11360 and E1O_RS13125
   KEGG R03778

12. (S)-Hydroxyoctanoyl-CoA hydro-lyase, EC 4.2.1.17, 4.2.1.74
   (S)-Hydroxyoctanoyl-CoA <-> H2O + (2E)-Octenoyl-CoA  (cytosol)
   Genes: E1O_RS13130
   KEGG R04746

13. Decanoyl-CoA:acetyl-CoA C-acyltransferase, EC 2.3.1.16
   Acetyl-CoA + Decanoyl-CoA <-> CoA + 3-Oxododecanoyl-CoA  (cytosol)
   Genes: E1O_RS11360 and E1O_RS13125
   KEGG R04742

14. (S)-3-Hydroxydodecanoyl-CoA:NAD+ oxidoreductase, EC 1.1.1.211, 1.1.1.35
   NAD + (S)-3-Hydroxydodecanoyl-CoA <-> NADH + H+ + 3-Oxododecanoyl-CoA  (cytosol)
   Genes: E1O_RS13130
   KEGG R04741

15. (S)-Hydroxyhexanoyl-CoA:NAD+ oxidoreductase, EC 1.1.1.211, 1.1.1.35
   NAD + (S)-Hydroxyhexanoyl-CoA <-> NADH + H+ + 3-Oxohexanoyl-CoA  (cytosol)
   Genes: E1O_RS13130
   KEGG R04748

16. butanoyl-CoA:acetyl-CoA C-butanoyltransferase, EC 2.3.1.16, 2.3.1.9
   Acetyl-CoA + Butyryl-CoA <-> CoA + 3-Oxohexanoyl-CoA  (cytosol)
   Genes: (E1O_RS11360 and E1O_RS13125) or (E1O_RS11360 and E1O_RS13125)
   KEGG R01177

17. (S)-3-Hydroxytetradecanoyl-CoA hydro-lyase, EC 4.2.1.17, 4.2.1.74
   (S)-3-Hydroxytetradecanoyl-CoA <-> H2O + (2E)-Tetradecenoyl-CoA  (cytosol)
   Genes: E1O_RS13130
   KEGG R04740

Genes: E1O_RS13130, E1O_RS11360, E1O_RS13125